Fructose and mannose metabolism in Ligilactobacillus salivarius
Subsystem of Lactobacillus salivarius strain KLA001 (Tjmoutinho/Lactobacillus), a genome-scale metabolic model of Ligilactobacillus salivarius. It holds 10 reactions and 12 genes.
The model file names no subsystems; reactions are grouped by the subsystem or pathway that their identifiers have in BiGG, VMH, KEGG or MetaCyc, so a group may be only a fragment of its pathway.

1. D-sorbitol-6-phosphate:NAD 2-oxidoreductase (rxn03886_c), EC 1.1.1.140
   NAD + Sorbitol 6-phosphate <=> NADH + H+ + D-fructose-6-phosphate  (cytosol)
   Genes: 1624__SBML_DOTfSBML_DOT__peg_._1783 or 1624__SBML_DOTfSBML_DOT__peg_._1783

2. ATP:6-deoxy-L-galactose 1-phosphotransferase (rxn02262_c), EC 2.7.1.52
   ATP + L-Fucose <=> ADP + H+ + L-Fucose 1-phosphate  (cytosol)
   Genes: 1624__SBML_DOTfSBML_DOT__peg_._523

3. ATP:D-fructose 1-phosphotransferase (rxn00627_c), EC 2.7.1.3
   ATP + D-Fructose <=> ADP + H+ + D-fructose-1-phosphate  (cytosol)
   Genes: 1624__SBML_DOTfSBML_DOT__peg_._1408

4. ATP:D-fructose-1-phosphate 6-phosphotransferase (rxn01492_c), EC 2.7.1.56
   ATP + D-fructose-1-phosphate <=> ADP + H+ + D-fructose-1,6-bisphosphate  (cytosol)
   Genes: 1624__SBML_DOTfSBML_DOT__peg_._523 or 1624__SBML_DOTfSBML_DOT__peg_._926

5. D-Fructose 1-phosphate D-glyceraldehyde-3-phosphate-lyase (rxn01870_c), EC 4.1.2.13
   D-fructose-1-phosphate <=> Glycerone-phosphate + D-Glyceraldehyde  (cytosol)
   Genes: 1624__SBML_DOTfSBML_DOT__peg_._694

6. L-Rhamnulose-1-phosphate lactaldehyde-lyase (rxn01621_c), EC 4.1.2.19
   L-Rhamnulose 1-phosphate <=> Glycerone-phosphate + L-Lactaldehyde  (cytosol)
   Genes: 1624__SBML_DOTfSBML_DOT__peg_._2254 or (1624__SBML_DOTfSBML_DOT__peg_._1072 or 1624__SBML_DOTfSBML_DOT__peg_._1501)

7. ATP:D-glyceraldehyde 3-phosphotransferase (rxn00780_c), EC 2.7.1.28
   ATP + D-Glyceraldehyde <=> ADP + H+ + Glyceraldehyde3-phosphate  (cytosol)
   Genes: 1624__SBML_DOTfSBML_DOT__peg_._1013

8. L-Rhamnose ketol-isomerase (rxn01761_c), EC 5.3.1.14
   L-Rhamnose <=> L-Rhamnulose  (cytosol)
   Genes: 1624__SBML_DOTfSBML_DOT__peg_._2253 or 1624__SBML_DOTfSBML_DOT__peg_._2253

9. ATP:L-rhamnulose 1-phosphotransferase (rxn02161_c), EC 2.7.1.5
   ATP + L-Rhamnulose <=> ADP + H+ + L-Rhamnulose 1-phosphate  (cytosol)
   Genes: 1624__SBML_DOTfSBML_DOT__peg_._2251

10. D-Mannose 6-phosphate 1,6-phosphomutase (rxn01329_c), EC 5.4.2.8
   D-mannose-6-phosphate <=> D-Mannose1-phosphate  (cytosol)
   Genes: 1624__SBML_DOTfSBML_DOT__peg_._871